Primary bile acid biosynthesis in Haemophilus parainfluenzae (metagenomic species pangenome msp_0881)
Subsystem of Gut microbiome atlas model msp_0881, a genome-scale metabolic model of Haemophilus parainfluenzae (metagenomic species pangenome msp_0881). It holds 4 reactions.
The model file names no subsystems; reactions are grouped by the subsystem or pathway that their identifiers have in BiGG, VMH, KEGG or MetaCyc, so a group may be only a fragment of its pathway.

reaction | equation | compartment | EC | gene rule | PMID
Taurocholate amidohydrolase | H2O + Taurocholate <-> Taurine + Cholate | cytosol | 3.5.1.24 | - | -
chenodeoxycholoyltaurine amidohydrolase | H2O + Taurochenodeoxycholate <-> Taurine + Chenodiol | cytosol | 3.5.1.24, 3.5.1.74 | - | -
Glycochenodeoxycholate amidohydrolase | H2O + Glycochenodeoxycholate <-> Glycine + Chenodiol | cytosol | 3.5.1.24 | - | -
Glycocholate amidohydrolase | H2O + Glycocholate <-> Glycine + Cholate | cytosol | 3.5.1.24 | - | -